One subsystem of AGORA2 Streptococcus agalactiae STIR CD 23, a genome-scale metabolic model of Streptococcus agalactiae STIR CD 23, version 2.01: 3 reactions and 1 gene.

1. 3-Hydroxy-OPC4-CoA :NAD+ Oxidoreductase
   3-Hydroxy-OPC4-CoA + NAD+ ⇌ 3-Oxo-OPC4-CoA + H+ + NADH  (cytosol)
   Genes: SAG0127_RS113035

2. 3-Hydroxy-OPC6-CoA:NAD+ Oxidoreductase
   3-Hydroxy-OPC6-CoA + NAD+ ⇌ 3-Oxo-OPC6-CoA + H+ + NADH  (cytosol)
   Genes: SAG0127_RS113035

3. 3-Hydroxy-OPC8-CoA:NAD+ Oxidoreductase
   3-Hydroxy-OPC8-CoA + NAD+ ⇌ 3-Oxo-OPC8-CoA + H+ + NADH  (cytosol)
   Genes: SAG0127_RS113035

Subsystem: Fatty acid biosynthesis